# Biosynthesis of cofactors - Glycine soja (wild soybean) (part 1 of 2)
KEGG pathway gsj01240
Organism: Glycine soja (wild soybean) (Eukaryotes > Plants > Eudicots > Pea family)
The steps and any description are KEGG's general ones. This genome's genes are matched to them by orthology.
Class: Pathway map

Heme biosynthesis, plants and bacteria, glutamate => heme (module M00121, complete in this genome):
1) L-Glutamate => L-Glutamyl-tRNA(Glu). tRNA(Glu) + L-Glutamate + ATP <=> L-Glutamyl-tRNA(Glu) + Diphosphate + AMP (R05578, EC 6.1.1.17). Catalysed by glutamyl-tRNA synthetase: 114369670, 114402840, 114406413, 114418857.
2) L-Glutamyl-tRNA(Glu) => (S)-4-Amino-5-oxopentanoate. L-Glutamyl-tRNA(Glu) + NADPH + H+ <=> (S)-4-Amino-5-oxopentanoate + tRNA(Glu) + NADP+ (R04109, EC 1.2.1.70). Catalysed by glutamyl-tRNA reductase: 114384922, 114395870, 114409172, 114415209, 114419436, 114421354.
3) (S)-4-Amino-5-oxopentanoate => 5-Aminolevulinate. 5-Aminolevulinate <=> (S)-4-Amino-5-oxopentanoate (R02272, EC 5.4.3.8). Catalysed by glutamate-1-semialdehyde 2,1-aminomutase: 114408387, 114414413.
4) 5-Aminolevulinate => Porphobilinogen. 2 5-Aminolevulinate <=> Porphobilinogen + 2 H2O (R00036, EC 4.2.1.24). Catalysed by porphobilinogen synthase: 114410402.
5) Porphobilinogen => Hydroxymethylbilane. 4 Porphobilinogen + H2O <=> Hydroxymethylbilane + 4 Ammonia (R00084, EC 2.5.1.61). Catalysed by hydroxymethylbilane synthase: 114376208, 114380226, 114425650.
6) Hydroxymethylbilane => Uroporphyrinogen III. Hydroxymethylbilane <=> Uroporphyrinogen III + H2O (R03165, EC 4.2.1.75). Catalysed by uroporphyrinogen-III synthase: 114408686.
7) Uroporphyrinogen III => Coproporphyrinogen III. Uroporphyrinogen III <=> Coproporphyrinogen III + 4 CO2 (R03197, EC 4.1.1.37). Catalysed by uroporphyrinogen decarboxylase: 114377545, 114380514, 114382726, 114397543.
8) Coproporphyrinogen III => Protoporphyrinogen IX. Coproporphyrinogen III + Oxygen <=> Protoporphyrinogen IX + 2 CO2 + 2 H2O (R03220, EC 1.3.3.3). Catalysed by coproporphyrinogen III oxidase: 114384760.
9) Protoporphyrinogen IX => Protoporphyrin. Protoporphyrinogen IX + 3 Oxygen <=> Protoporphyrin + 3 Hydrogen peroxide (R03222, EC 1.3.3.4). Catalysed by protoporphyrinogen/coproporphyrinogen III oxidase: 114372105, 114400334.
10) Protoporphyrin => Heme. Protoporphyrin + Fe2+ <=> Heme + 2 H+ (R00310, EC 4.98.1.1). Catalysed by protoporphyrin/coproporphyrin ferrochelatase: 114408812, 114410028, 114413280, 114414809, 114415898, 114420952.

Phylloquinone biosynthesis, chorismate (+ phytyl-PP) => phylloquinol (module M00932, complete in this genome):
1) Chorismate <=> Isochorismate (R01717, EC 5.4.4.2). Catalysed by menaquinone-specific isochorismate synthase: 114406210, 114415052; isochorismate synthase / 2-succinyl-5-enolpyruvyl-6-hydroxy-3-cyclohexene-1-carboxylate synthase / 2-succinyl-6-hydroxy-2,4-cyclohexadiene-1-carboxylate synthase / o-succinylbenzoate synthase: 114387540.
2) Isochorismate => 2-Succinyl-5-enolpyruvyl-6-hydroxy-3-cyclohexene-1-carboxylate. Isochorismate + 2-Oxoglutarate <=> 2-Succinyl-5-enolpyruvyl-6-hydroxy-3-cyclohexene-1-carboxylate + CO2 (R08165, EC 2.2.1.9). Catalysed by isochorismate synthase / 2-succinyl-5-enolpyruvyl-6-hydroxy-3-cyclohexene-1-carboxylate synthase / 2-succinyl-6-hydroxy-2,4-cyclohexadiene-1-carboxylate synthase / o-succinylbenzoate synthase: 114387540.
3) 2-Succinyl-5-enolpyruvyl-6-hydroxy-3-cyclohexene-1-carboxylate => (1R,6R)-6-Hydroxy-2-succinylcyclohexa-2,4-diene-1-carboxylate. 2-Succinyl-5-enolpyruvyl-6-hydroxy-3-cyclohexene-1-carboxylate <=> (1R,6R)-6-Hydroxy-2-succinylcyclohexa-2,4-diene-1-carboxylate + Pyruvate (R08166, EC 4.2.99.20). Catalysed by isochorismate synthase / 2-succinyl-5-enolpyruvyl-6-hydroxy-3-cyclohexene-1-carboxylate synthase / 2-succinyl-6-hydroxy-2,4-cyclohexadiene-1-carboxylate synthase / o-succinylbenzoate synthase: 114387540.
4) (1R,6R)-6-Hydroxy-2-succinylcyclohexa-2,4-diene-1-carboxylate => 2-Succinylbenzoate. 2-Succinylbenzoate + H2O <=> (1R,6R)-6-Hydroxy-2-succinylcyclohexa-2,4-diene-1-carboxylate (R04031, EC 4.2.1.113). Catalysed by isochorismate synthase / 2-succinyl-5-enolpyruvyl-6-hydroxy-3-cyclohexene-1-carboxylate synthase / 2-succinyl-6-hydroxy-2,4-cyclohexadiene-1-carboxylate synthase / o-succinylbenzoate synthase: 114387540.
5) 2-Succinylbenzoate => 2-Succinylbenzoyl-CoA. ATP + 2-Succinylbenzoate + CoA <=> AMP + Diphosphate + 2-Succinylbenzoyl-CoA (R04030, EC 6.2.1.26). Catalysed by o-succinylbenzoate---CoA ligase: 114367938, 114388463.
6) 2-Succinylbenzoyl-CoA => 1,4-Dihydroxy-2-naphthoyl-CoA. 2-Succinylbenzoyl-CoA <=> 1,4-Dihydroxy-2-naphthoyl-CoA + H2O (R07263, EC 4.1.3.36). Catalysed by naphthoate synthase: 114395324, 114423142.
7) 1,4-Dihydroxy-2-naphthoyl-CoA => 1,4-Dihydroxy-2-naphthoate. 1,4-Dihydroxy-2-naphthoyl-CoA + H2O <=> 1,4-Dihydroxy-2-naphthoate + CoA (R07262, EC 3.1.2.28). Catalysed by 1,4-dihydroxy-2-naphthoyl-CoA hydrolase: 114366900, 114367353, 114385692, 114395096.
8) 1,4-Dihydroxy-2-naphthoate => 2-Carboxy-1,4-naphthoquinone. Reaction R12254. No gene is listed for this step.
9) 2-Carboxy-1,4-naphthoquinone + Phytyl diphosphate => 2-Phytyl-1,4-naphthoquinone. Phytyl diphosphate + 2-Carboxy-1,4-naphthoquinone <=> 2-Phytyl-1,4-naphthoquinone + Diphosphate + CO2 (R12255, EC 2.5.1.130). Catalysed by 2-carboxy-1,4-naphthoquinone phytyltransferase: 114369223, 114379640, 114380739, 114402861, 114421394.
10) 2-Phytyl-1,4-naphthoquinone => Demethylphylloquinol. 2-Phytyl-1,4-naphthoquinone + NADPH + H+ <=> Demethylphylloquinol + NADP+ (R11061, EC 1.6.5.12). Catalysed by demethylphylloquinone reductase: 114413256.
11) Demethylphylloquinol => Phylloquinol. Demethylphylloquinol + S-Adenosyl-L-methionine <=> Phylloquinol + S-Adenosyl-L-homocysteine (R04994, EC 2.1.1.329). Catalysed by demethylphylloquinol methyltransferase: 114380496, 114409703.

Riboflavin biosynthesis, plants and bacteria, GTP => riboflavin/FMN/FAD (module M00125, complete in this genome):
1) GTP => 2,5-Diamino-6-(5-phospho-D-ribosylamino)pyrimidin-4(3H)-one. GTP + 4 H2O <=> Formate + 2,5-Diamino-6-(5-phospho-D-ribosylamino)pyrimidin-4(3H)-one + 2 Orthophosphate (R00425, EC 3.5.4.25). Catalysed by 3,4-dihydroxy 2-butanone 4-phosphate synthase / GTP cyclohydrolase II: 114382299, 114385650, 114388296, 114413083, 114421391, 114422171, 114424522.
2) 2,5-Diamino-6-(5-phospho-D-ribosylamino)pyrimidin-4(3H)-one => 5-Amino-6-(5'-phosphoribosylamino)uracil. 2,5-Diamino-6-(5-phospho-D-ribosylamino)pyrimidin-4(3H)-one + H2O <=> 5-Amino-6-(5'-phosphoribosylamino)uracil + Ammonia (R03459, EC 3.5.4.26). Catalysed by diaminohydroxyphosphoribosylaminopyrimidine deaminase / 5-amino-6-(5-phosphoribosylamino)uracil reductase: 114397702, 114405753, 114418446, 114425930.
3) 5-Amino-6-(5'-phosphoribosylamino)uracil => 5-Amino-6-(5'-phospho-D-ribitylamino)uracil. 5-Amino-6-(5'-phospho-D-ribitylamino)uracil + NADP+ <=> 5-Amino-6-(5'-phosphoribosylamino)uracil + NADPH + H+ (R03458, EC 1.1.1.193). Catalysed by diaminohydroxyphosphoribosylaminopyrimidine deaminase / 5-amino-6-(5-phosphoribosylamino)uracil reductase: 114397702, 114405753, 114418446, 114425930.
4) 5-Amino-6-(5'-phospho-D-ribitylamino)uracil => 5-Amino-6-(1-D-ribitylamino)uracil. 5-Amino-6-(5'-phospho-D-ribitylamino)uracil + H2O <=> 5-Amino-6-(1-D-ribitylamino)uracil + Orthophosphate (R07280, EC 3.1.3.104). Catalysed by FMN hydrolase / 5-amino-6-(5-phospho-D-ribitylamino)uracil phosphatase: 114395388; 5-amino-6-(5-phospho-D-ribitylamino)uracil phosphatase: 114413374, 114421010.
5) New starting compound: D-Ribulose 5-phosphate => L-3,4-Dihydroxybutan-2-one 4-phosphate. D-Ribulose 5-phosphate <=> L-3,4-Dihydroxybutan-2-one 4-phosphate + Formate (R07281, EC 4.1.99.12). Catalysed by 3,4-dihydroxy 2-butanone 4-phosphate synthase / GTP cyclohydrolase II: 114382299, 114385650, 114388296, 114413083, 114421391, 114422171, 114424522.
6) 5-Amino-6-(1-D-ribitylamino)uracil + L-3,4-Dihydroxybutan-2-one 4-phosphate => 6,7-Dimethyl-8-(D-ribityl)lumazine. 5-Amino-6-(1-D-ribitylamino)uracil + L-3,4-Dihydroxybutan-2-one 4-phosphate <=> 6,7-Dimethyl-8-(D-ribityl)lumazine + 2 H2O + Orthophosphate (R04457, EC 2.5.1.78). Catalysed by 6,7-dimethyl-8-ribityllumazine synthase: 114412692, 114421503.
7) 6,7-Dimethyl-8-(D-ribityl)lumazine => Riboflavin. 2 6,7-Dimethyl-8-(D-ribityl)lumazine <=> Riboflavin + 5-Amino-6-(1-D-ribitylamino)uracil (R00066, EC 2.5.1.9). Catalysed by riboflavin synthase: 114380337, 114416357.
8) Riboflavin => FMN. ATP + Riboflavin <=> ADP + FMN (R00549, EC 2.7.1.26). Catalysed by riboflavin kinase / FMN hydrolase: 114380582, 114419487, 114424555.
9) FMN => FAD. ATP + FMN <=> Diphosphate + FAD (R00161, EC 2.7.7.2). Catalysed by FAD synthetase: 114369452.

Ascorbate biosynthesis, plants, fructose-6P => ascorbate (module M00114, complete in this genome):
1) D-Fructose 6-phosphate => D-Mannose 6-phosphate. D-Mannose 6-phosphate <=> D-Fructose 6-phosphate (R00772, EC 5.3.1.8). Catalysed by mannose-6-phosphate isomerase: 114381945, 114396828, 114398560, 114398564, 114423846.
2) D-Mannose 6-phosphate <=> D-Mannose 1-phosphate (R01818, EC 5.4.2.8). Catalysed by phosphomannomutase: 114395186, 114425242.
3) D-Mannose 1-phosphate => GDP-mannose. GTP + D-Mannose 1-phosphate <=> Diphosphate + GDP-mannose (R00885, EC 2.7.7.13). Catalysed by mannose-1-phosphate guanylyltransferase: 114382432, 114384850, 114396551, 114398607, 114400834, 114409787, 114416484.
4) GDP-mannose <=> GDP-L-galactose (R00889, EC 5.1.3.18). Catalysed by GDP-D-mannose 3', 5'-epimerase: 114371997, 114398160, 114400533, 114403164, 114407699.
5) GDP-L-galactose => beta-L-Galactose 1-phosphate. GDP-L-galactose + D-Mannose 1-phosphate <=> beta-L-Galactose 1-phosphate + GDP-mannose (R07678, EC 2.7.7.69). Catalysed by GDP-L-galactose phosphorylase: 114383348, 114395384, 114402435.
6) beta-L-Galactose 1-phosphate => L-Galactose. beta-L-Galactose 1-phosphate + H2O <=> L-Galactose + Orthophosphate (R07674, EC 3.1.3.93). Catalysed by inositol-phosphate phosphatase / L-galactose 1-phosphate phosphatase: 114367021, 114388732, 114420225.
7) L-Galactose => L-Galactono-1,4-lactone. L-Galactose + NAD+ <=> L-Galactono-1,4-lactone + NADH + H+ (R07675, EC 1.1.1.316). Catalysed by L-galactose dehydrogenase: 114421349.
8) L-Galactono-1,4-lactone => Ascorbate. L-Galactono-1,4-lactone + 2 Ferricytochrome c <=> Ascorbate + 2 Ferrocytochrome c + 2 H+ (R00640, EC 1.3.2.3). Catalysed by L-galactono-1,4-lactone dehydrogenase: 114372241, 114391681.

Tetrahydrofolate biosynthesis, GTP => THF (module M00126, complete in this genome):
1) GTP => Formamidopyrimidine nucleoside triphosphate. GTP + H2O <=> Formamidopyrimidine nucleoside triphosphate (R00428, EC 3.5.4.16). Catalysed by GTP cyclohydrolase IA: 114391242, 114397490, 114406339, 114406340, 114423701.
2) Formamidopyrimidine nucleoside triphosphate => 2,5-Diaminopyrimidine nucleoside triphosphate. Formamidopyrimidine nucleoside triphosphate + H2O <=> 2,5-Diaminopyrimidine nucleoside triphosphate + Formate (R05046, EC 3.5.4.16). Catalysed by GTP cyclohydrolase IA: 114391242, 114397490, 114406339, 114406340, 114423701.
3) 2,5-Diaminopyrimidine nucleoside triphosphate <=> 2,5-Diamino-6-(5'-triphosphoryl-3',4'-trihydroxy-2'-oxopentyl)-amino-4-oxopyrimidine (R05048, EC 3.5.4.16). Catalysed by GTP cyclohydrolase IA: 114391242, 114397490, 114406339, 114406340, 114423701.
4) 2,5-Diamino-6-(5'-triphosphoryl-3',4'-trihydroxy-2'-oxopentyl)-amino-4-oxopyrimidine => 7,8-Dihydroneopterin 3'-triphosphate. 7,8-Dihydroneopterin 3'-triphosphate + H2O <=> 2,5-Diamino-6-(5'-triphosphoryl-3',4'-trihydroxy-2'-oxopentyl)-amino-4-oxopyrimidine (R04639, EC 3.5.4.16). Catalysed by GTP cyclohydrolase IA: 114391242, 114397490, 114406339, 114406340, 114423701.
5) 7,8-Dihydroneopterin 3'-triphosphate => Dihydroneopterin phosphate. Reaction R04638. No gene is listed for this step.
6) Dihydroneopterin phosphate => 7,8-Dihydroneopterin. Reaction R04621. No gene is listed for this step.
  Alternative to steps 5-6: 7,8-Dihydroneopterin 3'-triphosphate => 7,8-Dihydroneopterin. 7,8-Dihydroneopterin 3'-triphosphate + 3 H2O <=> 7,8-Dihydroneopterin + 3 Orthophosphate (R04620, EC 3.1.3.1). Catalysed by alkaline phosphatase D: 114400274.
7) 7,8-Dihydroneopterin => 6-(Hydroxymethyl)-7,8-dihydropterin. 7,8-Dihydroneopterin <=> Glycolaldehyde + 6-(Hydroxymethyl)-7,8-dihydropterin (R03504, EC 4.1.2.25). Catalysed by 7,8-dihydroneopterin aldolase/epimerase/oxygenase: 114399768, 114407281, 114418415.
8) 6-(Hydroxymethyl)-7,8-dihydropterin => 6-Hydroxymethyl-7,8-dihydropterin diphosphate. ATP + 6-(Hydroxymethyl)-7,8-dihydropterin <=> AMP + 6-Hydroxymethyl-7,8-dihydropterin diphosphate (R03503, EC 2.7.6.3). Catalysed by 2-amino-4-hydroxy-6-hydroxymethyldihydropteridine diphosphokinase / dihydropteroate synthase: 114387614.
9) From the product of step 7: 6-(Hydroxymethyl)-7,8-dihydropterin => Dihydropteroate. 6-(Hydroxymethyl)-7,8-dihydropterin + 4-Aminobenzoate <=> Dihydropteroate + H2O (R03066, EC 2.5.1.15). Catalysed by 2-amino-4-hydroxy-6-hydroxymethyldihydropteridine diphosphokinase / dihydropteroate synthase: 114387614.
10) From the product of step 8: 6-Hydroxymethyl-7,8-dihydropterin diphosphate => Dihydropteroate. 6-Hydroxymethyl-7,8-dihydropterin diphosphate + 4-Aminobenzoate <=> Diphosphate + Dihydropteroate (R03067, EC 2.5.1.15). Catalysed by 2-amino-4-hydroxy-6-hydroxymethyldihydropteridine diphosphokinase / dihydropteroate synthase: 114387614.
11) Dihydropteroate => Dihydrofolate. ATP + Dihydropteroate + L-Glutamate <=> ADP + Orthophosphate + Dihydrofolate (R02237, EC 6.3.2.12, 6.3.2.17). Catalysed by folylpolyglutamate synthase: 114369131, 114385069, 114393399, 114396683, 114398644; dihydrofolate synthase: 114371141, 114384274.
12) Dihydrofolate <=> Tetrahydrofolate. Tetrahydrofolate + NAD+ <=> Dihydrofolate + NADH + H+ (R00936, EC 1.5.1.3). Catalysed by dihydrofolate reductase / thymidylate synthase: 114374890, 114379844, 114408452, 114414471. Alternatively: Tetrahydrofolate + NADP+ <=> Dihydrofolate + NADPH + H+ (R00939, EC 1.5.1.3). Catalysed by dihydrofolate reductase / thymidylate synthase: 114374890, 114379844, 114408452, 114414471.

Tocopherol/tocotorienol biosynthesis, homogentisate + phytyl/geranylgeranyl-PP => tocopherol/tocotorienol (module M00112, complete in this genome):
1) Phytyl diphosphate + Homogentisate => 2-Methyl-6-phytylquinol. Phytyl diphosphate + Homogentisate <=> 2-Methyl-6-phytylquinol + Diphosphate + CO2 (R07500, EC 2.5.1.115). Catalysed by homogentisate phytyltransferase / homogentisate geranylgeranyltransferase: 114369277, 114370024, 114370328, 114370845, 114380950, 114382242, 114382243, 114382547, 114392266, 114403916, 114405649, 114417018, 114424576.
2) 2-Methyl-6-phytylquinol => 2,3-Dimethyl-5-phytylquinol. 2-Methyl-6-phytylquinol + S-Adenosyl-L-methionine <=> 2,3-Dimethyl-5-phytylquinol + S-Adenosyl-L-homocysteine (R07501, EC 2.1.1.295). Catalysed by MPBQ/MSBQ methyltransferase: 114371939, 114377441, 114389734.
3) 2,3-Dimethyl-5-phytylquinol <=> gamma-Tocopherol (R07502, EC 5.5.1.24). Catalysed by tocopherol cyclase: 114409109, 114415137.
4) gamma-Tocopherol => alpha-Tocopherol. S-Adenosyl-L-methionine + gamma-Tocopherol <=> S-Adenosyl-L-homocysteine + alpha-Tocopherol (R07236, EC 2.1.1.95). Catalysed by tocopherol O-methyltransferase: 114378746, 114378747, 114425831.
5) From the product of step 1: 2-Methyl-6-phytylquinol <=> delta-Tocopherol (R07503, EC 5.5.1.24). Catalysed by tocopherol cyclase: 114409109, 114415137.
6) delta-Tocopherol => beta-Tocopherol. delta-Tocopherol + S-Adenosyl-L-methionine <=> beta-Tocopherol + S-Adenosyl-L-homocysteine (R07504, EC 2.1.1.95). Catalysed by tocopherol O-methyltransferase: 114378746, 114378747, 114425831.
7) From the substrate of step 1: Geranylgeranyl diphosphate + Homogentisate => 6-Geranylgeranyl-2-methylbenzene-1,4-diol. Geranylgeranyl diphosphate + Homogentisate <=> Diphosphate + 6-Geranylgeranyl-2-methylbenzene-1,4-diol + CO2 (R10708, EC 2.5.1.116). Catalysed by homogentisate phytyltransferase / homogentisate geranylgeranyltransferase: 114369277, 114370024, 114370328, 114370845, 114380950, 114382242, 114382243, 114382547, 114392266, 114403916, 114405649, 114417018, 114424576.
8) 6-Geranylgeranyl-2-methylbenzene-1,4-diol => 6-Geranylgeranyl-2,3-dimethylbenzene-1,4-diol. S-Adenosyl-L-methionine + 6-Geranylgeranyl-2-methylbenzene-1,4-diol <=> S-Adenosyl-L-homocysteine + 6-Geranylgeranyl-2,3-dimethylbenzene-1,4-diol (R10710, EC 2.1.1.295). Catalysed by MPBQ/MSBQ methyltransferase: 114371939, 114377441, 114389734.
9) 6-Geranylgeranyl-2,3-dimethylbenzene-1,4-diol => gamma-Tocotrienol. gamma-Tocotrienol <=> 6-Geranylgeranyl-2,3-dimethylbenzene-1,4-diol (R10624, EC 5.5.1.24). Catalysed by tocopherol cyclase: 114409109, 114415137.
10) gamma-Tocotrienol => alpha-Tocotrienol. S-Adenosyl-L-methionine + gamma-Tocotrienol <=> S-Adenosyl-L-homocysteine + alpha-Tocotrienol (R10491, EC 2.1.1.95). Catalysed by tocopherol O-methyltransferase: 114378746, 114378747, 114425831.
11) From the product of step 7: 6-Geranylgeranyl-2-methylbenzene-1,4-diol => delta-Tocotrienol. delta-Tocotrienol <=> 6-Geranylgeranyl-2-methylbenzene-1,4-diol (R10623, EC 5.5.1.24). Catalysed by tocopherol cyclase: 114409109, 114415137.
12) delta-Tocotrienol => beta-Tocotrienol. S-Adenosyl-L-methionine + delta-Tocotrienol <=> S-Adenosyl-L-homocysteine + beta-Tocotrienol (R10492, EC 2.1.1.95). Catalysed by tocopherol O-methyltransferase: 114378746, 114378747, 114425831.

Thiamine biosynthesis, plants, AIR (+ NAD+) => TMP/thiamine/TPP (module M00897, complete in this genome):
1) Glycine + NAD+ => ADP-5-ethyl-4-methylthiazole-2-carboxylate. NAD+ + Glycine + [Protein]-L-cysteine <=> ADP-5-ethyl-4-methylthiazole-2-carboxylate + Nicotinamide + [Protein]-dehydroalanine + 3 H2O (R10685, EC 2.4.2.60). Catalysed by cysteine-dependent adenosine diphosphate thiazole synthase: 114372051, 114380540, 114403613, 114404912, 114417056.
2) ADP-5-ethyl-4-methylthiazole-2-carboxylate => 2-(2-Carboxy-4-methylthiazol-5-yl)ethyl phosphate. Reaction R10711. No gene is listed for this step.
3) New starting compound: Aminoimidazole ribotide => 4-Amino-2-methyl-5-(phosphooxymethyl)pyrimidine. Aminoimidazole ribotide + S-Adenosyl-L-methionine <=> 4-Amino-2-methyl-5-(phosphooxymethyl)pyrimidine + 5'-Deoxyadenosine + L-Methionine + Formate + CO (R03472, EC 4.1.99.17). Catalysed by phosphomethylpyrimidine synthase: 114372877, 114395392.
4) 4-Amino-2-methyl-5-(phosphooxymethyl)pyrimidine => 4-Amino-5-hydroxymethyl-2-methylpyrimidine diphosphate. ATP + 4-Amino-2-methyl-5-(phosphooxymethyl)pyrimidine <=> ADP + 4-Amino-5-hydroxymethyl-2-methylpyrimidine diphosphate (R04509, EC 2.7.4.7). Catalysed by hydroxymethylpyrimidine kinase / phosphomethylpyrimidine kinase / thiamine-phosphate diphosphorylase: 114380012, 114422268.
5) 4-Amino-5-hydroxymethyl-2-methylpyrimidine diphosphate + 2-(2-Carboxy-4-methylthiazol-5-yl)ethyl phosphate => Thiamin monophosphate. 4-Amino-5-hydroxymethyl-2-methylpyrimidine diphosphate + 2-(2-Carboxy-4-methylthiazol-5-yl)ethyl phosphate <=> Thiamin monophosphate + Diphosphate + CO2 (R10712, EC 2.5.1.3). Catalysed by hydroxymethylpyrimidine kinase / phosphomethylpyrimidine kinase / thiamine-phosphate diphosphorylase: 114380012, 114422268.
6) Thiamin monophosphate => Thiamine. Thiamin monophosphate + H2O <=> Thiamine + Orthophosphate (R02135, EC 3.1.3.100). Catalysed by thiamine phosphate phosphatase / amino-HMP aminohydrolase: 114371168, 114403312.
7) Thiamine => Thiamin diphosphate. ATP + Thiamine <=> AMP + Thiamin diphosphate (R00619, EC 2.7.6.2). Catalysed by thiamine pyrophosphokinase: 114399903, 114407361.

Pyrimidine ribonucleotide biosynthesis, UMP => UDP/UTP,CDP/CTP (module M00052, complete in this genome):
1) UMP <=> UDP. ATP + UMP <=> ADP + UDP (R00158, EC 2.7.4.14, 2.7.4.22). Catalysed by uridylate kinase: 114413210, 114422930; UMP-CMP kinase: 114380178, 114406441, 114418829, 114425060.
2) UDP <=> UTP. ATP + UDP <=> ADP + UTP (R00156, EC 2.7.4.6). Catalysed by nucleoside-diphosphate kinase: 114384079, 114393331, 114401589, 114406499, 114412033, 114413454, 114418782, 114420624, 114421079.
3) UTP => CTP. ATP + UTP + Ammonia <=> ADP + Orthophosphate + CTP (R00571, EC 6.3.4.2). Catalysed by CTP synthase: 114372380, 114378578, 114388027, 114388563, 114391255, 114422038, 114422603, 114422918. Alternatively: ATP + UTP + L-Glutamine + H2O <=> ADP + Orthophosphate + CTP + L-Glutamate (R00573, EC 6.3.4.2). Catalysed by CTP synthase: 114372380, 114378578, 114388027, 114388563, 114391255, 114422038, 114422603, 114422918.
4) CTP <=> CDP. ATP + CDP <=> ADP + CTP (R00570, EC 2.7.4.6). Catalysed by nucleoside-diphosphate kinase: 114384079, 114393331, 114401589, 114406499, 114412033, 114413454, 114418782, 114420624, 114421079.

NAD biosynthesis, aspartate => quinolinate => NAD (module M00115, complete in this genome):
1) L-Aspartate => Iminoaspartate. L-Aspartate + Oxygen <=> Iminoaspartate + Hydrogen peroxide (R00481, EC 1.4.3.16). Catalysed by L-aspartate oxidase: 114411685.
2) Iminoaspartate => Quinolinate. Quinolinate + 2 H2O + Orthophosphate <=> Iminoaspartate + Glycerone phosphate (R04292, EC 2.5.1.72). Catalysed by quinolinate synthase: 114393249.
3) Quinolinate => Nicotinate D-ribonucleotide. Nicotinate D-ribonucleotide + Diphosphate + CO2 <=> Quinolinate + 5-Phospho-alpha-D-ribose 1-diphosphate (R03348, EC 2.4.2.19). Catalysed by nicotinate-nucleotide pyrophosphorylase (carboxylating): 114367971, 114397453.
4) Nicotinate D-ribonucleotide => Deamino-NAD+. ATP + Nicotinate D-ribonucleotide <=> Diphosphate + Deamino-NAD+ (R03005, EC 2.7.7.1, 2.7.7.18). Catalysed by nicotinamide mononucleotide adenylyltransferase: 114383292, 114392348, 114400596.
5) Deamino-NAD+ => NAD+. ATP + Deamino-NAD+ + L-Glutamine + H2O <=> AMP + Diphosphate + NAD+ + L-Glutamate (R00257, EC 6.3.5.1). Catalysed by NAD+ synthase (glutamine-hydrolysing): 114413481, 114421095.

Coenzyme A biosynthesis, pantothenate => CoA (module M00120, complete in this genome):
1) Pantothenate => D-4'-Phosphopantothenate. ATP + Pantothenate <=> ADP + D-4'-Phosphopantothenate (R03018, EC 2.7.1.33). Catalysed by type II pantothenate kinase: 114392844, 114395414, 114411963, 114423144.
2) D-4'-Phosphopantothenate => (R)-4'-Phosphopantothenoyl-L-cysteine. ATP + D-4'-Phosphopantothenate + L-Cysteine <=> AMP + Diphosphate + (R)-4'-Phosphopantothenoyl-L-cysteine (R04230, EC 6.3.2.51). Catalysed by phosphopantothenate---cysteine ligase (ATP): 114410474, 114415359.
3) (R)-4'-Phosphopantothenoyl-L-cysteine => Pantetheine 4'-phosphate. (R)-4'-Phosphopantothenoyl-L-cysteine <=> Pantetheine 4'-phosphate + CO2 (R03269, EC 4.1.1.36). Catalysed by phosphopantothenoylcysteine decarboxylase: 114367090, 114368458, 114368561, 114394944, 114395948, 114397408, 114397409, 114405833, 114418528.
4) Pantetheine 4'-phosphate => Dephospho-CoA. ATP + Pantetheine 4'-phosphate <=> Diphosphate + Dephospho-CoA (R03035, EC 2.7.7.3). Catalysed by pantetheine-phosphate adenylyltransferase: 114400923.
5) Dephospho-CoA => CoA. ATP + Dephospho-CoA <=> ADP + CoA (R00130, EC 2.7.1.24). Catalysed by dephospho-CoA kinase: 114398996, 114407363.

Biotin biosynthesis, pimeloyl-ACP/CoA => biotin (module M00123, complete in this genome):
1) Pimeloyl-[acyl-carrier protein] => 8-Amino-7-oxononanoate. Pimeloyl-[acyl-carrier protein] + L-Alanine <=> 8-Amino-7-oxononanoate + Acyl-carrier protein + CO2 (R10124, EC 2.3.1.47). Catalysed by 8-amino-7-oxononanoate synthase: 114409463, 114417406.
2) New starting compound: Pimeloyl-CoA => 8-Amino-7-oxononanoate. Pimeloyl-CoA + L-Alanine <=> 8-Amino-7-oxononanoate + CoA + CO2 (R03210, EC 2.3.1.47). Catalysed by 8-amino-7-oxononanoate synthase: 114409463, 114417406.
3) 8-Amino-7-oxononanoate => 7,8-Diaminononanoate. S-Adenosyl-L-methionine + 8-Amino-7-oxononanoate <=> S-Adenosyl-4-methylthio-2-oxobutanoate + 7,8-Diaminononanoate (R03231, EC 2.6.1.62). Catalysed by bifunctional dethiobiotin synthetase / spermidine---8-amino-7-oxononanoate transaminase: 114382800.
4) 7,8-Diaminononanoate => Dethiobiotin. ATP + 7,8-Diaminononanoate + CO2 <=> ADP + Orthophosphate + Dethiobiotin (R03182, EC 6.3.3.3). Catalysed by bifunctional dethiobiotin synthetase / spermidine---8-amino-7-oxononanoate transaminase: 114382800.
5) Dethiobiotin => Biotin. Dethiobiotin + Sulfur donor + 2 S-Adenosyl-L-methionine + 2 e- + 2 H+ <=> Biotin + 2 L-Methionine + 2 5'-Deoxyadenosine (R01078, EC 2.8.1.6). Catalysed by biotin synthase: 114376341, 114380395.

Molybdenum cofactor biosynthesis, GTP => molybdenum cofactor (module M00880, complete in this genome):
1) GTP => (8S)-3',8-Cyclo-7,8-dihydroguanosine 5'-triphosphate. GTP + S-Adenosyl-L-methionine + Reduced acceptor <=> (8S)-3',8-Cyclo-7,8-dihydroguanosine 5'-triphosphate + 5'-Deoxyadenosine + L-Methionine + Acceptor (R09394, EC 4.1.99.22). Catalysed by GTP 3',8-cyclase: 114385730, 114422021.
2) (8S)-3',8-Cyclo-7,8-dihydroguanosine 5'-triphosphate => Precursor Z. (8S)-3',8-Cyclo-7,8-dihydroguanosine 5'-triphosphate + H2O <=> Precursor Z + Diphosphate (R11372, EC 4.6.1.17). Catalysed by cyclic pyranopterin monophosphate synthase: 114401408.
3) Precursor Z => Molybdopterin. Precursor Z + 2 Thiocarboxy-[sulfur-carrier protein] <=> Molybdopterin + 2 Sulfur-carrier protein (R09395, EC 2.8.1.12). Catalysed by molybdopterin synthase catalytic subunit: 114403884, 114419904, 114419905.
4) Molybdopterin => Adenylated molybdopterin. ATP + Molybdopterin <=> Diphosphate + Adenylated molybdopterin (R09726, EC 2.7.7.75). Catalysed by gephyrin: 114400517.
5) Adenylated molybdopterin => Molybdoenzyme molybdenum cofactor. Adenylated molybdopterin + Molybdate <=> Molybdoenzyme molybdenum cofactor + AMP + H2O (R09735, EC 2.10.1.1). Catalysed by gephyrin: 114400517.

Adenine ribonucleotide biosynthesis, IMP => ADP,ATP (module M00049, complete in this genome):
1) IMP => N6-(1,2-Dicarboxyethyl)-AMP. GTP + IMP + L-Aspartate <=> GDP + Orthophosphate + N6-(1,2-Dicarboxyethyl)-AMP (R01135, EC 6.3.4.4). Catalysed by adenylosuccinate synthase: 114400232, 114406737.
2) N6-(1,2-Dicarboxyethyl)-AMP => AMP. N6-(1,2-Dicarboxyethyl)-AMP <=> Fumarate + AMP (R01083, EC 4.3.2.2). Catalysed by adenylosuccinate lyase: 114385024, 114398872.
3) AMP => ADP. ATP + AMP <=> 2 ADP (R00127, EC 2.7.4.3). Catalysed by adenylate kinase: 114367857, 114372557, 114380726, 114388177, 114391007, 114392464, 114398946, 114399974, 114407045, 114412042, 114412043, 114425074; adenylate kinase: 114383842, 114388990.
